ecYeastGEM_HiT (SysBioChalmers/workshops): Biosynthesis of amino acids (part 1 of 2)
Organism: Saccharomyces cerevisiae S288C
262 reactions and 121 genes.

reaction | equation | compartment | EC | gene rule | PMID
2-deoxy-D-arabino-heptulosonate 7-phosphate synthetase (arm) | D-erythrose 4-phosphate + H2O + phosphoenolpyruvate => pmet_r_0020 | mitochondrion | - | ARO3 [YDR035W] or ARO4 [YBR249C] | -
2-deoxy-D-arabino-heptulosonate 7-phosphate synthetase (No1) | pmet_r_0020 [mitochondrion] + 2.2769e-06 prot_P14843 [cytoplasm] => 7-phospho-2-dehydro-3-deoxy-D-arabino-heptonic acid [mitochondrion] + phosphate [mitochondrion] | several | - | ARO3 [YDR035W] | -
2-deoxy-D-arabino-heptulosonate 7-phosphate synthetase (No2) | pmet_r_0020 [mitochondrion] + 2.2769e-06 prot_P32449 [cytoplasm] => 7-phospho-2-dehydro-3-deoxy-D-arabino-heptonic acid [mitochondrion] + phosphate [mitochondrion] | several | - | ARO4 [YBR249C] | -
2-methylcitrate synthase (No1) | H2O [mitochondrion] + oxaloacetate [mitochondrion] + propionyl-CoA [mitochondrion] + 1.9659e-06 prot_P43635 [cytoplasm] => 2-methylcitrate [mitochondrion] + CoA [mitochondrion] + H+ [mitochondrion] | several | - | CIT3 [YPR001W] | -
2-oxo-4-methyl-3-carboxypentanoate decarboxylation (No1) | (2S)-2-isopropyl-3-oxosuccinate [mitochondrion] + H+ [mitochondrion] + 2.2474e-07 prot_P38891 [cytoplasm] => 4-methyl-2-oxopentanoate [mitochondrion] + CO2 [mitochondrion] | several | - | BAT1 [YHR208W] | -
leucine transaminase (reversible) (No1) | 4-methyl-2-oxopentanoate [mitochondrion] + L-glutamate [mitochondrion] + 2.584e-07 prot_P38891 [cytoplasm] => 2-oxoglutarate [mitochondrion] + L-leucine [mitochondrion] | several | - | BAT1 [YHR208W] | -
isoleucine transaminase (No1) | 2-oxoglutarate [mitochondrion] + L-isoleucine [mitochondrion] + 2.584e-07 prot_P38891 [cytoplasm] => (S)-3-methyl-2-oxopentanoate [mitochondrion] + L-glutamate [mitochondrion] | several | - | BAT1 [YHR208W] | -
isoleucine transaminase (reversible) (No1) | (S)-3-methyl-2-oxopentanoate [mitochondrion] + L-glutamate [mitochondrion] + 2.584e-07 prot_P38891 [cytoplasm] => 2-oxoglutarate [mitochondrion] + L-isoleucine [mitochondrion] | several | - | BAT1 [YHR208W] | -
L-alanine transaminase (No1) | 2-oxoglutarate [mitochondrion] + L-alanine [mitochondrion] + 4.5612e-05 prot_P52893 [cytoplasm] => L-glutamate [mitochondrion] + pyruvate [mitochondrion] | several | - | ALT1 [YLR089C] | -
acteylornithine transaminase (No1) | 2-acetamido-5-oxopentanoate [mitochondrion] + L-glutamate [mitochondrion] + 0.00017921 prot_P18544 [cytoplasm] => 2-oxoglutarate [mitochondrion] + N(2)-acetyl-L-ornithine [mitochondrion] | several | - | ARG8 [YOL140W] | -
L-erythro-4-hydroxyglutamate:2-oxoglutarate aminotransferase (No1) | 2-oxoglutarate [mitochondrion] + erythro-4-hydroxy-L-glutamic acid [mitochondrion] + 8.6266e-07 prot_Q01802 [cytoplasm] => 4-hydroxy-2-oxoglutarate [mitochondrion] + L-glutamate [mitochondrion] | several | - | AAT1 [YKL106W] | -
aspartate transaminase (No1) | L-glutamate [mitochondrion] + oxaloacetate [mitochondrion] + 4.8393e-07 prot_Q01802 [cytoplasm] => 2-oxoglutarate [mitochondrion] + L-aspartate [mitochondrion] | several | - | AAT1 [YKL106W] | -
leucine transaminase (No1) | 2-oxoglutarate [mitochondrion] + L-leucine [mitochondrion] + 3.0933e-07 prot_P38891 [cytoplasm] => 4-methyl-2-oxopentanoate [mitochondrion] + L-glutamate [mitochondrion] | several | - | BAT1 [YHR208W] | -
N-acteylglutamate synthase (arm) | acetyl-CoA + L-glutamate => pmet_r_0761 | mitochondrion | - | ARG2 [YJL071W] or ARG7 [YMR062C] | -
N-acteylglutamate synthase (No1) | pmet_r_0761 [mitochondrion] + 0.0012626 prot_P40360 [cytoplasm] => CoA [mitochondrion] + H+ [mitochondrion] + N-acetyl-L-glutamate [mitochondrion] | several | - | ARG2 [YJL071W] | -
acetylglutamate kinase (No1) | ATP [mitochondrion] + N-acetyl-L-glutamate [mitochondrion] + 3.6075e-05 prot_Q01217 [cytoplasm] => ADP [mitochondrion] + N-acetyl-L-gamma-glutamyl phosphate [mitochondrion] | several | - | ARG56 [YER069W] | -
N-acetyl-g-glutamyl-phosphate reductase (No1) | H+ [mitochondrion] + N-acetyl-L-gamma-glutamyl phosphate [mitochondrion] + NADPH [mitochondrion] + 3.6075e-05 prot_Q01217 [cytoplasm] => 2-acetamido-5-oxopentanoate [mitochondrion] + NADP(+) [mitochondrion] + phosphate [mitochondrion] | several | - | ARG56 [YER069W] | -
isocitrate dehydrogenase (No1) | isocitrate [mitochondrion] + NADP(+) [mitochondrion] + 9.9206e-06 prot_P21954 [cytoplasm] => 2-oxoglutarate [mitochondrion] + CO2 [mitochondrion] + NADPH [mitochondrion] | several | - | IDP1 [YDL066W] | -
valine transaminase, mitochondiral (No1) | 2-oxoglutarate [mitochondrion] + L-valine [mitochondrion] + 2.2474e-07 prot_P38891 [cytoplasm] => 3-methyl-2-oxobutanoate [mitochondrion] + L-glutamate [mitochondrion] | several | - | BAT1 [YHR208W] | -
2-isopropylmalate synthase (No1) | 3-methyl-2-oxobutanoate [mitochondrion] + acetyl-CoA [mitochondrion] + H2O [mitochondrion] + 2.0143e-05 prot_P06208 [cytoplasm] => 2-isopropylmalate [mitochondrion] + CoA [mitochondrion] + H+ [mitochondrion] | several | - | LEU4 [YNL104C] | -
valine transaminase, mitochondiral (reversible) (No1) | 3-methyl-2-oxobutanoate [mitochondrion] + L-glutamate [mitochondrion] + 2.584e-07 prot_P38891 [cytoplasm] => 2-oxoglutarate [mitochondrion] + L-valine [mitochondrion] | several | - | BAT1 [YHR208W] | -
homocitrate synthase (No1) | 2-oxoglutarate [mitochondrion] + acetyl-CoA [mitochondrion] + H2O [mitochondrion] + 0.00045021 prot_Q12122 [cytoplasm] => CoA [mitochondrion] + H+ [mitochondrion] + homocitrate [mitochondrion] | several | - | LYS21 [YDL131W] | -
2-methylcitrate dehydratase (No1) | homocitrate [mitochondrion] + 0.00011111 prot_P49367 [cytoplasm] => but-1-ene-1,2,4-tricarboxylic acid [mitochondrion] + H2O [mitochondrion] | several | - | LYS4 [YDR234W] | -
homoacontinate hydratase (arm) | but-1-ene-1,2,4-tricarboxylic acid + H2O => pmet_r_0542 | mitochondrion | - | ACO2 [YJL200C] or LYS4 [YDR234W] | -
homoacontinate hydratase (No1) | pmet_r_0542 [mitochondrion] + 0.00037037 prot_P39533 [cytoplasm] => homoisocitrate [mitochondrion] | several | - | ACO2 [YJL200C] | -
homoisocitrate dehydrogenase (No1) | homoisocitrate [mitochondrion] + NAD [mitochondrion] + 1.634e-05 prot_P40495 [cytoplasm] => 2-oxoadipic acid [mitochondrion] + CO2 [mitochondrion] + H+ [mitochondrion] + NADH [mitochondrion] | several | - | LYS12 [YIL094C] | -
homoacontinate hydratase (reversible) (arm) | homoisocitrate => pmet_r_0542_REV | mitochondrion | - | ACO2 [YJL200C] or LYS4 [YDR234W] | -
homoacontinate hydratase (reversible) (No1) | 2.9551e-10 prot_P39533 [cytoplasm] + pmet_r_0542_REV [mitochondrion] => but-1-ene-1,2,4-tricarboxylic acid [mitochondrion] + H2O [mitochondrion] | several | - | ACO2 [YJL200C] | -
2-methylcitrate dehydratase (reversible) (No1) | but-1-ene-1,2,4-tricarboxylic acid [mitochondrion] + H2O [mitochondrion] + 0.00011111 prot_P49367 [cytoplasm] => homocitrate [mitochondrion] | several | - | LYS4 [YDR234W] | -
homoacontinate hydratase (reversible) (No2) | 0.00011111 prot_P49367 [cytoplasm] + pmet_r_0542_REV [mitochondrion] => but-1-ene-1,2,4-tricarboxylic acid [mitochondrion] + H2O [mitochondrion] | several | - | LYS4 [YDR234W] | -
homoacontinate hydratase (No2) | 0.00011111 prot_P49367 [cytoplasm] + pmet_r_0542 [mitochondrion] => homoisocitrate [mitochondrion] | several | - | LYS4 [YDR234W] | -
ornithine transacetylase (No1) | L-glutamate [mitochondrion] + N(2)-acetyl-L-ornithine [mitochondrion] + 1.58329e-05 prot_Q04728 [cytoplasm] => N-acetyl-L-glutamate [mitochondrion] + ornithine [mitochondrion] | several | - | ARG7 [YMR062C] | -
N-acteylglutamate synthase (reversible) (arm) | CoA + H+ + N-acetyl-L-glutamate => pmet_r_0761_REV | mitochondrion | - | ARG2 [YJL071W] or ARG7 [YMR062C] | -
N-acteylglutamate synthase (reversible) (No1) | 0.00035613 prot_P40360 [cytoplasm] + pmet_r_0761_REV [mitochondrion] => acetyl-CoA [mitochondrion] + L-glutamate [mitochondrion] | several | - | ARG2 [YJL071W] | -
citrate synthase (arm) | acetyl-CoA + H2O + oxaloacetate => pmet_r_0300 | mitochondrion | - | CIT1 [YNR001C] or CIT3 [YPR001W] | -
citrate synthase (No1) | pmet_r_0300 [mitochondrion] + 1.9659e-06 prot_P00890 [cytoplasm] => citrate [mitochondrion] + CoA [mitochondrion] + H+ [mitochondrion] | several | - | CIT1 [YNR001C] | -
citrate to cis-aconitate(3-) (No1) | citrate [mitochondrion] + 1.9384e-06 prot_P19414 [cytoplasm] => cis-aconitate [mitochondrion] + H2O [mitochondrion] | several | - | ACO1 [YLR304C] | -
cis-aconitate(3-) to isocitrate (No1) | cis-aconitate [mitochondrion] + H2O [mitochondrion] + 1.9384e-06 prot_P19414 [cytoplasm] => isocitrate [mitochondrion] | several | - | ACO1 [YLR304C] | -
isocitrate dehydrogenase (NAD+) (No1) | isocitrate [mitochondrion] + NAD [mitochondrion] + 9.2593e-06 prot_P28241 [cytoplasm] + 9.2593e-06 prot_P28834 [cytoplasm] => 2-oxoglutarate [mitochondrion] + CO2 [mitochondrion] + NADH [mitochondrion] | several | - | IDH1 [YNL037C] and IDH2 [YOR136W] | -
cis-aconitate(3-) to isocitrate (reversible) (No1) | isocitrate [mitochondrion] + 1.9384e-06 prot_P19414 [cytoplasm] => cis-aconitate [mitochondrion] + H2O [mitochondrion] | several | - | ACO1 [YLR304C] | -
citrate to cis-aconitate(3-) (reversible) (No1) | cis-aconitate [mitochondrion] + H2O [mitochondrion] + 1.9384e-06 prot_P19414 [cytoplasm] => citrate [mitochondrion] | several | - | ACO1 [YLR304C] | -
citrate synthase (No2) | 1.9659e-06 prot_P43635 [cytoplasm] + pmet_r_0300 [mitochondrion] => citrate [mitochondrion] + CoA [mitochondrion] + H+ [mitochondrion] | several | - | CIT3 [YPR001W] | -
L-alanine transaminase (reversible) (No1) | L-glutamate [mitochondrion] + pyruvate [mitochondrion] + 3.215e-05 prot_P52893 [cytoplasm] => 2-oxoglutarate [mitochondrion] + L-alanine [mitochondrion] | several | - | ALT1 [YLR089C] | -
N-acteylglutamate synthase (reversible) (No2) | 1.3291e-05 prot_Q04728 [cytoplasm] + pmet_r_0761_REV [mitochondrion] => acetyl-CoA [mitochondrion] + L-glutamate [mitochondrion] | several | - | ARG7 [YMR062C] | -
N-acteylglutamate synthase (No2) | pmet_r_0761 [mitochondrion] + 0.0012626 prot_Q04728 [cytoplasm] => CoA [mitochondrion] + H+ [mitochondrion] + N-acetyl-L-glutamate [mitochondrion] | several | - | ARG7 [YMR062C] | -
2-aceto-2-hydroxybutanoate synthase (arm) | 2-oxobutanoate + H+ + pyruvate => pmet_r_0016 | mitochondrion | - | (ILV6 [YCL009C] and ILV2 [YMR108W]) or ILV2 [YMR108W] | -
2-aceto-2-hydroxybutanoate synthase (No1) | pmet_r_0016 [mitochondrion] + 1.7253e-05 prot_P07342 [cytoplasm] + 1.7253e-05 prot_P25605 [cytoplasm] => (S)-2-acetyl-2-hydroxybutanoate [mitochondrion] + CO2 [mitochondrion] | several | - | ILV6 [YCL009C] and ILV2 [YMR108W] | -
ketol-acid reductoisomerase (2-aceto-2-hydroxybutanoate) (No1) | (S)-2-acetyl-2-hydroxybutanoate [mitochondrion] + H+ [mitochondrion] + NADPH [mitochondrion] + 0.00028345 prot_P06168 [cytoplasm] => (2R,3R)-2,3-dihydroxy-3-methylpentanoate [mitochondrion] + NADP(+) [mitochondrion] | several | - | ILV5 [YLR355C] | -
dihydroxy-acid dehydratase (2,3-dihydroxy-3-methylpentanoate) (No1) | (2R,3R)-2,3-dihydroxy-3-methylpentanoate [mitochondrion] + 1.1111e-05 prot_P39522 [cytoplasm] => (S)-3-methyl-2-oxopentanoate [mitochondrion] + H2O [mitochondrion] | several | - | ILV3 [YJR016C] | -
2-aceto-2-hydroxybutanoate synthase (No2) | pmet_r_0016 [mitochondrion] + 1.7253e-05 prot_P07342 [cytoplasm] => (S)-2-acetyl-2-hydroxybutanoate [mitochondrion] + CO2 [mitochondrion] | several | - | ILV2 [YMR108W] | -
acetolactate synthase (arm) | H+ + 2 pyruvate => pmet_r_0097 | mitochondrion | - | (ILV6 [YCL009C] and ILV2 [YMR108W]) or ILV2 [YMR108W] | -
acetolactate synthase (No1) | 3.4507e-05 prot_P07342 [cytoplasm] + 3.4507e-05 prot_P25605 [cytoplasm] + pmet_r_0097 [mitochondrion] => 2-acetyllactic acid [mitochondrion] + CO2 [mitochondrion] | several | - | ILV6 [YCL009C] and ILV2 [YMR108W] | -
acetohydroxy acid isomeroreductase (No1) | 2-acetyllactic acid [mitochondrion] + H+ [mitochondrion] + NADPH [mitochondrion] + 1.51791e-05 prot_P06168 [cytoplasm] => (R)-2,3-dihydroxy-3-methylbutanoate [mitochondrion] + NADP(+) [mitochondrion] | several | - | ILV5 [YLR355C] | -
dihydroxy-acid dehydratase (2,3-dihydroxy-3-methylbutanoate) (No1) | (R)-2,3-dihydroxy-3-methylbutanoate [mitochondrion] + 1.1111e-05 prot_P39522 [cytoplasm] => 3-methyl-2-oxobutanoate [mitochondrion] + H2O [mitochondrion] | several | - | ILV3 [YJR016C] | -
acetolactate synthase (No2) | 3.4507e-05 prot_P07342 [cytoplasm] + pmet_r_0097 [mitochondrion] => 2-acetyllactic acid [mitochondrion] + CO2 [mitochondrion] | several | - | ILV2 [YMR108W] | -
4-hydroxy-L-threonine synthase (No1) | 4-(phosphonooxy)-L-threonine + H2O + 7.9365e-05 prot_P16120 => 4-hydroxy-L-threonine + phosphate | cytoplasm | - | THR4 [YCR053W] | -
cysteine synthase (No1) | hydrogen sulfide + O-acetyl-L-serine + 1.1973e-06 prot_P06106 => acetate + H+ + L-cysteine | cytoplasm | - | MET17 [YLR303W] | -
cystathionine gamma-synthase (No1) | L-cysteine + O-acetyl-L-homoserine + 2.2957e-06 prot_P47164 => acetate + H+ + L-cystathionine | cytoplasm | - | STR2 [YJR130C] | -
cystathionine b-lyase (arm) | H2O + L-cystathionine => pmet_r_0308 | cytoplasm | - | IRC7 [YFR055W] or STR3 [YGL184C] | -
cystathionine b-lyase (No1) | pmet_r_0308 + 0.00030525 prot_P43623 => ammonium + L-homocysteine + pyruvate | cytoplasm | - | IRC7 [YFR055W] | -
5-methyltetrahydropteroyltriglutamate-homocysteine S-methyltransferase (No1) | 5-methyltetrahydropteroyltri-L-glutamic acid + L-homocysteine + 0.00084175 prot_P05694 => L-methionine + tetrahydropteroyltri-L-glutamic acid | cytoplasm | - | MET6 [YER091C] | -
methionine adenosyltransferase (arm) | ATP + H2O + L-methionine => pmet_r_0726 | cytoplasm | - | SAM2 [YDR502C] or SAM1 [YLR180W] | -
methionine adenosyltransferase (No1) | pmet_r_0726 + 3.1458 prot_P19358 => diphosphate + phosphate + S-adenosyl-L-methionine | cytoplasm | - | SAM2 [YDR502C] | -
methionine adenosyltransferase (No2) | pmet_r_0726 + 0.000476463 prot_P10659 => diphosphate + phosphate + S-adenosyl-L-methionine | cytoplasm | - | SAM1 [YLR180W] | -
cystathionine beta-synthase (No1) | L-homocysteine + L-serine + 1.292e-05 prot_P32582 => H2O + L-cystathionine | cytoplasm | - | CYS4 [YGR155W] | -
cystathionine g-lyase (No1) | H2O + L-cystathionine + 0.00015347 prot_P31373 => 2-oxobutanoate + ammonium + L-cysteine | cytoplasm | - | CYS3 [YAL012W] | -
O-succinylhomoserine lyase (L-cysteine) (arm) | L-cysteine + O-succinyl-L-homoserine => pmet_r_0815 | cytoplasm | - | HSU1 [YLL058W] or YML082W or CYS3 [YAL012W] | -
O-succinylhomoserine lyase (L-cysteine) (No1) | pmet_r_0815 + 2.2957e-06 prot_Q12198 => H+ + L-cystathionine + succinate | cytoplasm | - | HSU1 [YLL058W] | -
O-succinylhomoserine lyase (L-cysteine) (reversible) (arm) | H+ + L-cystathionine + succinate => pmet_r_0815_REV | cytoplasm | - | HSU1 [YLL058W] or YML082W or CYS3 [YAL012W] | -
O-succinylhomoserine lyase (L-cysteine) (reversible) (No1) | 2.2957e-06 prot_Q12198 + pmet_r_0815_REV => L-cysteine + O-succinyl-L-homoserine | cytoplasm | - | HSU1 [YLL058W] | -
O-succinylhomoserine lyase (L-cysteine) (reversible) (No2) | 2.2957e-06 prot_Q04533 + pmet_r_0815_REV => L-cysteine + O-succinyl-L-homoserine | cytoplasm | - | YML082W | -
O-succinylhomoserine lyase (L-cysteine) (reversible) (No3) | 0.00015347 prot_P31373 + pmet_r_0815_REV => L-cysteine + O-succinyl-L-homoserine | cytoplasm | - | CYS3 [YAL012W] | -
O-succinylhomoserine lyase (L-cysteine) (No2) | pmet_r_0815 + 2.2957e-06 prot_Q04533 => H+ + L-cystathionine + succinate | cytoplasm | - | YML082W | -
O-succinylhomoserine lyase (L-cysteine) (No3) | 0.0018519 prot_P31373 + pmet_r_0815 => H+ + L-cystathionine + succinate | cytoplasm | - | CYS3 [YAL012W] | -
methionine synthase (No1) | 5-methyltetrahydrofolate + L-homocysteine + 0.00084175 prot_P05694 => H+ + L-methionine + THF | cytoplasm | - | MET6 [YER091C] | -
glycine hydroxymethyltransferase (No1) | L-serine + THF + 1.8519e-05 prot_P37291 => 5,10-methylenetetrahydrofolate + H2O + L-glycine | cytoplasm | - | SHM2 [YLR058C] | -
glycine hydroxymethyltransferase (reversible) (No1) | 5,10-methylenetetrahydrofolate + H2O + L-glycine + 1.7581e-05 prot_P37291 => L-serine + THF | cytoplasm | - | SHM2 [YLR058C] | -
L-serine deaminase (No1) | L-serine + 6.9444e-05 prot_P25379 => ammonium + pyruvate | cytoplasm | - | CHA1 [YCL064C] | -
pyruvate carboxylase (arm) | ATP + bicarbonate + pyruvate => pmet_r_0958 | cytoplasm | - | PYC2 [YBR218C] or PYC1 [YGL062W] | -
pyruvate carboxylase (No1) | pmet_r_0958 + 4.6296e-06 prot_P32327 => ADP + H+ + oxaloacetate + phosphate | cytoplasm | - | PYC2 [YBR218C] | -
aspartate transaminase (reversible) (No1) | L-glutamate + oxaloacetate + 4.8393e-07 prot_P23542 => 2-oxoglutarate + L-aspartate | cytoplasm | - | AAT2 [YLR027C] | -
aspartate transaminase (No1) | 2-oxoglutarate + L-aspartate + 8.6266e-07 prot_P23542 => L-glutamate + oxaloacetate | cytoplasm | - | AAT2 [YLR027C] | -
2-aminoadipate transaminase (arm) | 2-oxoadipic acid + L-glutamate => pmet_r_0018 | cytoplasm | - | YER152C or ARO8 [YGL202W] or BNA3 [YJL060W] | -
2-aminoadipate transaminase (No1) | pmet_r_0018 + 1.8038e-07 prot_P10356 => 2-oxoglutarate + L-2-aminoadipate | cytoplasm | - | YER152C | -
glutamate synthase (NADH2) (No1) | 2-oxoglutarate + H+ + L-glutamine + NADH + 3.9683e-06 prot_Q12680 => 2 L-glutamate + NAD | cytoplasm | - | GLT1 [YDL171C] | -
glutamate 5-kinase (No1) | ATP + L-glutamate + 2.4123e-05 prot_P32264 => ADP + L-gamma-glutamyl phosphate | cytoplasm | - | PRO1 [YDR300C] | -
glutamate-5-semialdehyde dehydrogenase (No1) | H+ + L-gamma-glutamyl phosphate + NADPH + 3.1271e-06 prot_P54885 => L-glutamic 5-semialdehyde + NADP(+) + phosphate | cytoplasm | - | PRO2 [YOR323C] | -
isocitrate dehydrogenase (NADP) (No1) | isocitrate + NADP(+) + 4.7646e-06 prot_P41939 => 2-oxoglutarate + CO2 + NADPH | cytoplasm | - | IDP2 [YLR174W] | -
isoleucine transaminase (No1) | 2-oxoglutarate + L-isoleucine + 2.584e-07 prot_P47176 => (S)-3-methyl-2-oxopentanoate + L-glutamate | cytoplasm | - | BAT2 [YJR148W] | -
isoleucine transaminase (reversible) (No1) | (S)-3-methyl-2-oxopentanoate + L-glutamate + 2.584e-07 prot_P47176 => 2-oxoglutarate + L-isoleucine | cytoplasm | - | BAT2 [YJR148W] | -
L-erythro-4-hydroxyglutamate:2-oxoglutarate aminotransferase (No1) | 2-oxoglutarate + erythro-4-hydroxy-L-glutamic acid + 8.6266e-07 prot_P23542 => 4-hydroxy-2-oxoglutarate + L-glutamate | cytoplasm | - | AAT2 [YLR027C] | -
glutamine synthetase (No1) | ammonium + ATP + L-glutamate + 5.2709e-06 prot_P32288 => ADP + H+ + L-glutamine + phosphate | cytoplasm | - | GLN1 [YPR035W] | -
anthranilate synthase (No1) | chorismate + L-glutamine + 0.00047893 prot_P00899 + 0.00047893 prot_P00937 => anthranilate + H+ + L-glutamate + pyruvate | cytoplasm | - | TRP2 [YER090W] and TRP3 [YKL211C] | -
anthranilate phosphoribosyltransferase (No1) | anthranilate + PRPP + 9.5785e-05 prot_P07285 => diphosphate + N-(5-phospho-beta-D-ribosyl)anthranilate | cytoplasm | - | TRP4 [YDR354W] | -
phosphoribosylanthranilate isomerase (No1) | N-(5-phospho-beta-D-ribosyl)anthranilate + 4.0258e-06 prot_P00912 => 1-(2-carboxyphenylamino)-1-deoxy-D-ribulose 5-phosphate | cytoplasm | - | TRP1 [YDR007W] | -
indole-3-glycerol-phosphate synthase (No1) | 1-(2-carboxyphenylamino)-1-deoxy-D-ribulose 5-phosphate + H+ + 2.5025e-05 prot_P00937 => 1-C-(indol-3-yl)glycerol 3-phosphate + CO2 + H2O | cytoplasm | - | TRP3 [YKL211C] | -
tryptophan synthase (indoleglycerol phosphate) (No1) | 1-C-(indol-3-yl)glycerol 3-phosphate + L-serine + 0.012456 prot_P00931 => glyceraldehyde 3-phosphate + H2O + L-tryptophan | cytoplasm | - | TRP5 [YGL026C] | -
glyceraldehyde-3-phosphate dehydrogenase (arm) | glyceraldehyde 3-phosphate + NAD + phosphate => pmet_r_0486 | cytoplasm | - | TDH3 [YGR192C] or TDH1 [YJL052W] or TDH2 [YJR009C] | -
glyceraldehyde-3-phosphate dehydrogenase (No1) | pmet_r_0486 + 3.0525e-05 prot_P00359 => 1,3-bisphospho-D-glycerate + H+ + NADH | cytoplasm | - | TDH3 [YGR192C] | -
diphosphoglyceromutase (No1) | 1,3-bisphospho-D-glycerate + 4.8225e-07 prot_P00950 => 2,3-bisphospho-D-glyceric acid + H+ | cytoplasm | - | GPM1 [YKL152C] | -
diphosphoglyceromutase (reversible) (No1) | 2,3-bisphospho-D-glyceric acid + H+ + 4.8225e-07 prot_P00950 => 1,3-bisphospho-D-glycerate | cytoplasm | - | GPM1 [YKL152C] | -
phosphoglycerate kinase (No1) | 1,3-bisphospho-D-glycerate + ADP + 5.1757e-07 prot_P00560 => 3-phosphonato-D-glycerate(3-) + ATP | cytoplasm | - | PGK1 [YCR012W] | -
phosphoglycerate dehydrogenase (arm) | 3-phosphonato-D-glycerate(3-) + NAD => pmet_r_0891 | cytoplasm | - | SER3 [YER081W] or SER33 [YIL074C] | -
phosphoglycerate dehydrogenase (No1) | pmet_r_0891 + 8.9318e-07 prot_P40054 => 3-phospho-hydroxypyruvate + H+ + NADH | cytoplasm | - | SER3 [YER081W] | -
phosphoserine transaminase (No1) | 3-phospho-hydroxypyruvate + L-glutamate + 0.00011156 prot_P33330 => 2-oxoglutarate + 3-phospho-serine | cytoplasm | - | SER1 [YOR184W] | -
leucine transaminase (No1) | 2-oxoglutarate + L-leucine + 3.0933e-07 prot_P47176 => 4-methyl-2-oxopentanoate + L-glutamate | cytoplasm | - | BAT2 [YJR148W] | -
leucine transaminase (reversible) (No1) | 4-methyl-2-oxopentanoate + L-glutamate + 2.584e-07 prot_P47176 => 2-oxoglutarate + L-leucine | cytoplasm | - | BAT2 [YJR148W] | -
phenylalanine transaminase (No1) | 2-oxoglutarate + L-phenylalanine + 2.3148e-07 prot_P53090 => keto-phenylpyruvate + L-glutamate | cytoplasm | - | ARO8 [YGL202W] | -
phenylalanine transaminase (reversible) (No1) | keto-phenylpyruvate + L-glutamate + 2.3148e-07 prot_P53090 => 2-oxoglutarate + L-phenylalanine | cytoplasm | - | ARO8 [YGL202W] | -
tryptophan transaminase (No1) | 2-oxoglutarate + L-tryptophan + 7.9365e-07 prot_P53090 => indole-3-pyruvate + L-glutamate | cytoplasm | - | ARO8 [YGL202W] | -
histidinol-phosphate transaminase (No1) | 3-(imidazol-4-yl)-2-oxopropyl dihydrogen phosphate + L-glutamate + 8.9606e-08 prot_P07172 => 2-oxoglutarate + L-histidinol phosphate | cytoplasm | - | HIS5 [YIL116W] | -
valine transaminase (No1) | 2-oxoglutarate + L-valine + 2.2474e-07 prot_P47176 => 3-methyl-2-oxobutanoate + L-glutamate | cytoplasm | - | BAT2 [YJR148W] | -
2-isopropylmalate synthase (arm) | 3-methyl-2-oxobutanoate + acetyl-CoA + H2O => pmet_r_0024 | cytoplasm | - | LEU4 [YNL104C] or LEU9 [YOR108W] | -
2-isopropylmalate synthase (No1) | pmet_r_0024 + 2.0143e-05 prot_P06208 => 2-isopropylmalate + CoA + H+ | cytoplasm | - | LEU4 [YNL104C] | -
2-isopropylmalate hydratase (reversible) (No1) | 2-isopropylmalate + 2.9965e-05 prot_P07264 => 2-isopropylmaleic acid + H2O | cytoplasm | - | LEU1 [YGL009C] | -
2-isopropylmalate hydratase (No1) | 2-isopropylmaleic acid + H2O + 2.9965e-05 prot_P07264 => 2-isopropylmalate | cytoplasm | - | LEU1 [YGL009C] | -
3-isopropylmalate dehydratase (reversible) (No1) | 2-isopropylmaleic acid + H2O + 2.9965e-05 prot_P07264 => (2R,3S)-3-isopropylmalate | cytoplasm | - | LEU1 [YGL009C] | -
3-isopropylmalate dehydratase (No1) | (2R,3S)-3-isopropylmalate + 2.9965e-05 prot_P07264 => 2-isopropylmaleic acid + H2O | cytoplasm | - | LEU1 [YGL009C] | -
3-isopropylmalate dehydrogenase (No1) | (2R,3S)-3-isopropylmalate + NAD + 3.0694e-05 prot_P04173 => (2S)-2-isopropyl-3-oxosuccinate + H+ + NADH | cytoplasm | - | LEU2 [YCL018W] | -
2-oxo-4-methyl-3-carboxypentanoate decarboxylation (No1) | (2S)-2-isopropyl-3-oxosuccinate + H+ + 2.2474e-07 prot_P47176 => 4-methyl-2-oxopentanoate + CO2 | cytoplasm | - | BAT2 [YJR148W] | -
2-isopropylmalate synthase (No2) | pmet_r_0024 + 2.0143e-05 prot_Q12166 => 2-isopropylmalate + CoA + H+ | cytoplasm | - | LEU9 [YOR108W] | -
valine transaminase (reversible) (No1) | 3-methyl-2-oxobutanoate + L-glutamate + 2.584e-07 prot_P47176 => 2-oxoglutarate + L-valine | cytoplasm | - | BAT2 [YJR148W] | -
2-aminoadipate transaminase (reversible) (arm) | 2-oxoglutarate + L-2-aminoadipate => pmet_r_0018_REV | cytoplasm | - | YER152C or ARO8 [YGL202W] or BNA3 [YJL060W] | -